iYL1228 strain model KP12779: Purine Metabolism
Organism: Klebsiella pneumoniae strain KP12779
6 reactions and 9 genes.

- Adenine + H2O + H+ => Hypoxanthine + Ammonium in the cytosol. Adenine deaminase (EC 3.5.4.2), encoded by ade [KPN_02554].
- H2O + NAD+ + Xanthine => H+ + NADH + Urate C5H4N4O3 in the cytosol. Xanthine dehydrogenase (EC 1.17.1.4), encoded by KPN_01661.
- 2 H2O + O2 + Urate C5H4N4O3 => Allantoin + CO2 + Hydrogen peroxide in the cytosol. Uricase (EC 1.7.3.3), encoded by KPN_01663 and KPN_01666 and KPN_01665 and KPN_01788.
- Allantoin + H2O => Allantoate + H+ in the cytosol. Allantoinase (EC 3.5.2.5), encoded by KPN_01787.
- Allantoate + 2 H2O + 2 H+ => CO2 + 2 Ammonium + (-)-Ureidoglycolate in the cytosol. Allantoate amidohydrolase (EC 3.5.3.9), encoded by KPN_01761.
- H2O + 2 H+ + (-)-Ureidoglycolate => CO2 + Glyoxylate + 2 Ammonium in the cytosol. Ureidoglycolate hydrolase (EC 3.5.1.116, 3.5.3.19), encoded by KPN_01762.